One subsystem of KBase model GCF_000009905.1, a genome-scale metabolic model of Symbiobacterium thermophilum IAM 14863: 6 reactions and 5 genes.
The model file names no subsystems; reactions are grouped by the subsystem or pathway that their identifiers have in BiGG, VMH, KEGG or MetaCyc, so a group may be only a fragment of its pathway.

1. propanoyl-CoA:formate C-propanoyltransferase, EC 2.3.1.-, 2.3.1.54
   CoA + 2-Oxobutyrate <-> Formate + Propionyl-CoA  (cytosol)
   Genes: STH_RS00620

2. Propanoate:CoA ligase (ADP-forming), EC 6.2.1.13
   ATP + CoA + Propionate <-> ADP + Phosphate + Propionyl-CoA  (cytosol)
   Genes: STH_RS04535 and STH_RS11570

3. glycerone-phosphate phosphate-lyase (methylglyoxal-forming), EC 4.2.3.3
   Glycerone-phosphate -> Phosphate + 2-Oxopropanal  (cytosol)
   Genes: STH_RS08295

4. ATP:propanoate adenylyltransferase, EC 6.2.1.1, 6.2.1.17
   PPi + Propionyladenylate -> ATP + Propionate  (cytosol)
   Genes: STH_RS04535 and STH_RS11570

5. ATP:propanoate phosphotransferase, EC 2.7.2.1, 2.7.2.15
   ATP + Propionate <-> ADP + Propionyl phosphate  (cytosol)
   Genes: STH_RS12865

6. Propionyladenylate:CoA propionyltransferase, EC 6.2.1.1, 6.2.1.17
   CoA + Propionyladenylate -> AMP + H+ + Propionyl-CoA  (cytosol)
   Genes: STH_RS04535 and STH_RS11570

Subsystem: Propanoate metabolism